A KEGG organism pathway
Organism: Bacillus velezensis TrigoCor1448 (Prokaryotes > Bacteria > Bacilli > Bacillus)
The steps and any description are KEGG's general ones. This genome's genes are matched to them by orthology.

Interactions and regulation (reference wiring, genes placed by orthology):
  AJ82_09275 [cheA] activates AJ82_09225 [cheY]/AJ82_10110 [cheY], AJ82_09270 [cheB] and AJ82_07925 [cheV] by phosphorylation.
  AJ82_09270 [cheB] activates and inhibits AJ82_07885 [mcp] group (AJ82_07885 [mcp], AJ82_16000 [mcp], AJ82_16005 [mcp], AJ82_16010 [mcp], AJ82_16015 [mcp]) by demethylation.
  AJ82_07885 [mcp] group activates the complex of AJ82_09280 [cheW] + AJ82_09275 [cheA].
  AJ82_09225 [cheY]/AJ82_10110 [cheY] acts indirectly on the complex of AJ82_09220 [fliN] + AJ82_09165 [fliG].
  AJ82_09225 [cheY]/AJ82_10110 [cheY] dissociates from AJ82_09285 [cheC].
  AJ82_09285 [cheC] binds AJ82_09290 [cheD].
  AJ82_09290 [cheD] activates AJ82_07885 [mcp] group.
  The complex of AJ82_09220 [fliN] + AJ82_09165 [fliG] acts indirectly on the complex of AJ82_07730 [motA]/AJ82_15205 [motA] + AJ82_07725 [motB]/AJ82_15200 [motB].
  AJ82_11845 [cheR] activates and inhibits AJ82_07885 [mcp] group by methylation.
  AJ82_09220 [fliN] inhibits AJ82_09225 [cheY]/AJ82_10110 [cheY] by dephosphorylation.
  D-Ribose activates AJ82_18720 [rbsB].

Genes:
  AJ82_07885: chemotaxis protein [K03406]
  AJ82_16000: chemotaxis protein [K03406]
  AJ82_16005: chemotaxis protein [K03406]
  AJ82_16010: chemotaxis protein [K03406]
  AJ82_16015: chemotaxis protein [K03406]
  AJ82_18720: D-ribose transporter subunit RbsB [K10439]
  AJ82_09275: chemotaxis protein CheA [K03407; EC 2.7.13.3]
  AJ82_09280: chemotaxis protein CheW [K03408]
  AJ82_09225: chemotaxis protein CheY [K03413]
  AJ82_10110: chemotaxis protein CheY [K03413]
  AJ82_09285: chemotaxis protein CheY [K03410]
  AJ82_09270: chemotaxis protein CheY [K03412; EC 3.1.1.61, 3.5.1.44]
  AJ82_07925: chemotaxis protein CheV [K03415]
  AJ82_09290: chemotaxis protein CheD [K03411; EC 3.5.1.44]
  AJ82_11845: chemotaxis protein [K00575; EC 2.1.1.80]
  AJ82_09165: flagellar motor switch protein FliG [K02410]
  AJ82_09220: flagellar motor switch protein FliN [K02417]
  AJ82_07730: flagellar motor protein MotA [K02556]
  AJ82_15205: flagellar motor protein MotP [K02556]
  AJ82_07725: flagellar motor protein MotB [K02557]
  AJ82_15200: flagellar motor protein MotS [K02557]

Name of this pathway: Bacterial chemotaxis - Bacillus velezensis TrigoCor1448
KEGG pathway bamt02030
Class: Cellular Processes > Cell motility
